output_orthofinder_from_ec042 (PaulineGHG/aucomana): C4 photosynthetic carbon assimilation cycle, NADP-ME type
Organism: an organism or community that the file does not name
4 reactions and 4 genes.

1. NADP-dependent malic enzyme
   (S)-malate + NADP+ <-> H+ + NADPH + oxaloacetate  (cytosol)
   Genes: ECIAI1_2511

2. NADP-dependent malic enzyme
   (S)-malate + NADP+ -> pyruvate + CO2 + NADPH  (cytosol)
   Genes: ECIAI1_2511

3. phosphoenolpyruvate carboxylase
   phosphoenolpyruvate + hydrogencarbonate -> phosphate + oxaloacetate  (cytosol)
   Genes: ECIAI1_4164

4. carbonic anhydrase
   hydrogencarbonate + H+ <-> CO2 + H2O  (cytosol)
   Genes: (ECIAI1_0341) or (ECIAI1_0124)

Genes: ECIAI1_2511, ECIAI1_4164, ECIAI1_0341, ECIAI1_0124